One subsystem of AGORA 1.03 Prevotella loescheii DSM 19665 = JCM 12249 = ATCC 15930, a genome-scale metabolic model of Prevotella loescheii DSM 19665 = JCM 12249 = ATCC 15930: 4 reactions and 4 genes.

1. Histidase
   L-histidine → Ammonium + Urocanate  (cytosol)
   Genes: g.29664.CDS.2359

2. Urocanase, EC 4.2.1.49
   Water + Urocanate → 4-Imidazolone-5-propanoate  (cytosol)
   Genes: g.29664.CDS.2288

3. Imidazolonepropionase, EC 3.5.2, 3.5.2.7
   4-Imidazolone-5-propanoate + Water → N-Formimidoyl-L-glutamate + proton  (cytosol)
   Genes: g.29664.CDS.2356

4. formimidoylglutamase, EC 3.5.3.8
   N-Formimidoyl-L-glutamate + Water + proton → Formamide + L-glutamate(1-)  (cytosol)
   Genes: g.29664.CDS.13

Subsystem: Histidine metabolism